One subsystem of Model Exported from COBRA Toolbox (hongzhonglu/digital_cell_course), a genome-scale metabolic model of Saccharomyces cerevisiae S288C: 3822 reactions and 554 genes (part 10 of 26).
The model file names no subsystems; reactions are grouped by the subsystem or pathway that their identifiers have in BiGG, VMH, KEGG or MetaCyc, so a group may be only a fragment of its pathway.

- H+ [endoplasmic reticulum membrane] + 3-oxoicosanoyl-CoA [endoplasmic reticulum membrane] + NADPH [endoplasmic reticulum membrane] + 0.000126754 YBR159W [cytoplasm] → NADP(+) [endoplasmic reticulum membrane] + 3-hydroxyicosanoyl-CoA [endoplasmic reticulum membrane]. B-ketoacyl-CoA reductase (3-hydroxyicosanoyl-CoA), encoded by IFA38 [YBR159W].
- NADP(+) [cytoplasm] ⇌ NADP(+) [endoplasmic reticulum membrane]. NADP(+) transport, cytoplasm-ER membrane, no gene assigned.
- 3-hydroxyicosanoyl-CoA [endoplasmic reticulum membrane] + 9.20277e-06 YJL097W [cytoplasm] → H2O [endoplasmic reticulum membrane] + trans-icos-2-enoyl-CoA [endoplasmic reticulum membrane]. B-hydroxyacyl-CoA dehydratase (trans-icos-2-enoyl-CoA), encoded by PHS1 [YJL097W].
- H+ [endoplasmic reticulum membrane] + NADPH [endoplasmic reticulum membrane] + trans-icos-2-enoyl-CoA [endoplasmic reticulum membrane] + 0.000346838 YDL015C [cytoplasm] → icosanoyl-CoA [endoplasmic reticulum membrane] + NADP(+) [endoplasmic reticulum membrane]. trans-2-enoyl-CoA reductase (n-C20:0CoA), encoded by TSC13 [YDL015C].
- malonyl-CoA [endoplasmic reticulum membrane] + H+ [endoplasmic reticulum membrane] + icosanoyl-CoA [endoplasmic reticulum membrane] + 0.000901097 YCR034W [cytoplasm] → CoA [endoplasmic reticulum membrane] + CO2 [endoplasmic reticulum membrane] + 3-oxodocosanoyl-CoA [endoplasmic reticulum membrane]. elongase II or III (3-oxodocosanoyl-CoA), encoded by ELO2 [YCR034W].
- H+ [endoplasmic reticulum membrane] + 3-oxodocosanoyl-CoA [endoplasmic reticulum membrane] + NADPH [endoplasmic reticulum membrane] + 0.000160134 YBR159W [cytoplasm] → NADP(+) [endoplasmic reticulum membrane] + 3-hydroxydocosanoyl-CoA [endoplasmic reticulum membrane]. B-ketoacyl-CoA reductase (3-hydroxydocosanoyl-CoA), encoded by IFA38 [YBR159W].
- 3-hydroxydocosanoyl-CoA [endoplasmic reticulum membrane] + 2.27824e-05 YJL097W [cytoplasm] → H2O [endoplasmic reticulum membrane] + trans-docos-2-enoyl-CoA [endoplasmic reticulum membrane]. B-hydroxyacyl-CoA dehydratase (trans-docos-2-enoyl-CoA), encoded by PHS1 [YJL097W].
- H+ [endoplasmic reticulum membrane] + NADPH [endoplasmic reticulum membrane] + trans-docos-2-enoyl-CoA [endoplasmic reticulum membrane] + 9.36989e-05 YDL015C [cytoplasm] → docosanoyl-CoA [endoplasmic reticulum membrane] + NADP(+) [endoplasmic reticulum membrane]. trans-2-enoyl-CoA reductase (n-C22:0CoA), encoded by TSC13 [YDL015C].
- malonyl-CoA [endoplasmic reticulum membrane] + H+ [endoplasmic reticulum membrane] + docosanoyl-CoA [endoplasmic reticulum membrane] + 0.000277652 YCR034W [cytoplasm] → CoA [endoplasmic reticulum membrane] + CO2 [endoplasmic reticulum membrane] + 3-oxotetracosanoyl-CoA [endoplasmic reticulum membrane]. elongase II or III (3-oxotetracosanoyl-CoA), encoded by ELO2 [YCR034W].
- H+ [endoplasmic reticulum membrane] + 3-oxotetracosanoyl-CoA [endoplasmic reticulum membrane] + NADPH [endoplasmic reticulum membrane] + 0.000165611 YBR159W [cytoplasm] → NADP(+) [endoplasmic reticulum membrane] + 3-hydroxytetracosanoyl-CoA [endoplasmic reticulum membrane]. B-ketoacyl-CoA reductase (3-hydroxytetracosanoyl-CoA), encoded by IFA38 [YBR159W].
- 3-hydroxytetracosanoyl-CoA [endoplasmic reticulum membrane] + 3.04066e-05 YJL097W [cytoplasm] → H2O [endoplasmic reticulum membrane] + trans-tetracos-2-enoyl-CoA [endoplasmic reticulum membrane]. B-hydroxyacyl-CoA dehydratase (trans-tetracos-2-enoyl-CoA), encoded by PHS1 [YJL097W].
- H+ [endoplasmic reticulum membrane] + NADPH [endoplasmic reticulum membrane] + trans-tetracos-2-enoyl-CoA [endoplasmic reticulum membrane] + 5.35923e-05 YDL015C [cytoplasm] → tetracosanoyl-CoA [endoplasmic reticulum membrane] + NADP(+) [endoplasmic reticulum membrane]. trans-2-enoyl-CoA reductase (n-C24:0CoA), encoded by TSC13 [YDL015C].
- malonyl-CoA [endoplasmic reticulum membrane] + H+ [endoplasmic reticulum membrane] + tetracosanoyl-CoA [endoplasmic reticulum membrane] + 3.89553e-06 YLR372W [cytoplasm] → CoA [endoplasmic reticulum membrane] + CO2 [endoplasmic reticulum membrane] + 3-oxohexacosanoyl-CoA [endoplasmic reticulum membrane]. elongase III (3-oxohexacosanoyl-CoA), encoded by ELO3 [YLR372W].
- H+ [endoplasmic reticulum membrane] + 3-oxohexacosanoyl-CoA [endoplasmic reticulum membrane] + NADPH [endoplasmic reticulum membrane] + 0.000928042 YBR159W [cytoplasm] → NADP(+) [endoplasmic reticulum membrane] + (S)-3-hydroxyhexacosanoyl-CoA [endoplasmic reticulum membrane]. B-ketoacyl-CoA reductase ((S)-3-hydroxyhexacosanoyl-CoA), encoded by IFA38 [YBR159W].
- (S)-3-hydroxyhexacosanoyl-CoA [endoplasmic reticulum membrane] + 5.488e-07 YJL097W [cytoplasm] → H2O [endoplasmic reticulum membrane] + trans-hexacos-2-enoyl-CoA [endoplasmic reticulum membrane]. B-hydroxyacyl-CoA dehydratase (trans-hexacos-2-enoyl-CoA), encoded by PHS1 [YJL097W].
- H2O [endoplasmic reticulum membrane] + trans-hexacos-2-enoyl-CoA [endoplasmic reticulum membrane] + 2.47925e-05 YJL097W [cytoplasm] → (S)-3-hydroxyhexacosanoyl-CoA [endoplasmic reticulum membrane]. B-hydroxyacyl-CoA dehydratase (trans-hexacos-2-enoyl-CoA), encoded by PHS1 [YJL097W].
- H+ [endoplasmic reticulum membrane] + NADPH [endoplasmic reticulum membrane] + trans-hexacos-2-enoyl-CoA [endoplasmic reticulum membrane] + 0.000266021 YDL015C [cytoplasm] → NADP(+) [endoplasmic reticulum membrane] + hexacosanoyl-CoA [endoplasmic reticulum membrane]. trans-2-enoyl-CoA reductase (n-C26:0CoA), encoded by TSC13 [YDL015C].
- hexacosanoyl-CoA [endoplasmic reticulum membrane] + AMP [endoplasmic reticulum membrane] + diphosphate [endoplasmic reticulum membrane] + 8.03422e-06 YBR041W [cytoplasm] → CoA [endoplasmic reticulum membrane] + ATP [endoplasmic reticulum membrane] + cerotic acid [endoplasmic reticulum membrane]. fatty-acid--CoA ligase (cerotic acid), ER membrane, encoded by FAT1 [YBR041W].
- CoA [endoplasmic reticulum membrane] + ATP [endoplasmic reticulum membrane] + cerotic acid [endoplasmic reticulum membrane] + 8.7277e-05 YBR041W [cytoplasm] → hexacosanoyl-CoA [endoplasmic reticulum membrane] + AMP [endoplasmic reticulum membrane] + diphosphate [endoplasmic reticulum membrane]. fatty-acid--CoA ligase (cerotic acid), ER membrane, encoded by FAT1 [YBR041W].
- hexacosanoyl-CoA [cytoplasm] ⇌ hexacosanoyl-CoA [endoplasmic reticulum membrane]. hexacosanoyl-CoA transport, cytoplasm-ER membrane, no gene assigned.
- cerotic acid [endoplasmic reticulum membrane] ⇌ cerotic acid [lipid particle]. cerotic acid transport, ER membrane-lipid particle, no gene assigned.
- CoA [lipid particle] + ATP [lipid particle] + cerotic acid [lipid particle] + 2.76087e-05 YBR041W [cytoplasm] → diphosphate [lipid particle] + AMP [lipid particle] + hexacosanoyl-CoA [lipid particle]. fatty-acid--CoA ligase (cerotic acid), lipid particle, encoded by FAT1 [YBR041W].
- diphosphate [lipid particle] + AMP [lipid particle] + hexacosanoyl-CoA [lipid particle] + 0.000571027 YBR041W [cytoplasm] → CoA [lipid particle] + ATP [lipid particle] + cerotic acid [lipid particle]. fatty-acid--CoA ligase (cerotic acid), lipid particle, encoded by FAT1 [YBR041W].
- hexacosanoyl-CoA [lipid particle] ⇌ hexacosanoyl-CoA [cytoplasm]. hexacosanoyl-CoA transport, lipid particle-cytoplasm, no gene assigned.
- hexacosanoyl-CoA [cytoplasm] ⇌ hexacosanoyl-CoA [endoplasmic reticulum]. hexacosanoyl-CoA transport, no gene assigned.
- hexacosanoyl-CoA [cell envelope] ⇌ hexacosanoyl-CoA [cytoplasm]. hexacosanoyl-CoA transport, cell envelope-cytoplasm, no gene assigned.
- cerotic acid [cell envelope] ⇌ cerotic acid [endoplasmic reticulum membrane]. cerotic acid transport, cell envelope-ER membrane, no gene assigned.
- tetracosanoyl-CoA [endoplasmic reticulum membrane] + AMP [endoplasmic reticulum membrane] + diphosphate [endoplasmic reticulum membrane] + 7.57482e-05 YBR041W [cytoplasm] → CoA [endoplasmic reticulum membrane] + ATP [endoplasmic reticulum membrane] + lignoceric acid [endoplasmic reticulum membrane]. fatty-acid--CoA ligase (lignoceric acid), ER membrane, encoded by FAT1 [YBR041W].
- CoA [endoplasmic reticulum membrane] + ATP [endoplasmic reticulum membrane] + lignoceric acid [endoplasmic reticulum membrane] + 0.000141406 YBR041W [cytoplasm] → tetracosanoyl-CoA [endoplasmic reticulum membrane] + AMP [endoplasmic reticulum membrane] + diphosphate [endoplasmic reticulum membrane]. fatty-acid--CoA ligase (lignoceric acid), ER membrane, encoded by FAT1 [YBR041W].
- tetracosanoyl-CoA [cytoplasm] ⇌ tetracosanoyl-CoA [endoplasmic reticulum membrane]. tetracosanoyl-CoA transport, cytoplasm-ER membrane, no gene assigned.
- lignoceric acid [endoplasmic reticulum membrane] ⇌ lignoceric acid [lipid particle]. lignoceric acid transport, ER membrane-lipid particle, no gene assigned.
- CoA [lipid particle] + ATP [lipid particle] + lignoceric acid [lipid particle] + 8.3311e-05 YBR041W [cytoplasm] → diphosphate [lipid particle] + AMP [lipid particle] + tetracosanoyl-CoA [lipid particle]. fatty-acid--CoA ligase (lignoceric acid), lipid particle, encoded by FAT1 [YBR041W].
- diphosphate [lipid particle] + AMP [lipid particle] + tetracosanoyl-CoA [lipid particle] + 0.000131916 YBR041W [cytoplasm] → CoA [lipid particle] + ATP [lipid particle] + lignoceric acid [lipid particle]. fatty-acid--CoA ligase (lignoceric acid), lipid particle, encoded by FAT1 [YBR041W].
- tetracosanoyl-CoA [lipid particle] ⇌ tetracosanoyl-CoA [cytoplasm]. tetracosanoyl-CoA transport, lipid particle-cytoplasm, no gene assigned.
- tetracosanoyl-CoA [cytoplasm] ⇌ tetracosanoyl-CoA [endoplasmic reticulum]. tetracosanoyl-CoA transport, no gene assigned.
- tetracosanoyl-CoA [cell envelope] ⇌ tetracosanoyl-CoA [cytoplasm]. tetracosanoyl-CoA transport, cell envelope-cytoplasm, no gene assigned.
- lignoceric acid [cell envelope] ⇌ lignoceric acid [endoplasmic reticulum membrane]. lignoceric acid transport, cell envelope-ER membrane, no gene assigned.
- malonyl-CoA [endoplasmic reticulum membrane] + H+ [endoplasmic reticulum membrane] + docosanoyl-CoA [endoplasmic reticulum membrane] + 0.000123721 YLR372W [cytoplasm] → CoA [endoplasmic reticulum membrane] + CO2 [endoplasmic reticulum membrane] + 3-oxotetracosanoyl-CoA [endoplasmic reticulum membrane]. elongase II or III (3-oxotetracosanoyl-CoA), encoded by ELO3 [YLR372W].
- docosanoyl-CoA [endoplasmic reticulum membrane] + AMP [endoplasmic reticulum membrane] + diphosphate [endoplasmic reticulum membrane] + 0.000216898 YBR041W [cytoplasm] → CoA [endoplasmic reticulum membrane] + ATP [endoplasmic reticulum membrane] + behenate [endoplasmic reticulum membrane]. fatty-acid--CoA ligase (behenate), ER membrane, encoded by FAT1 [YBR041W].
- CoA [endoplasmic reticulum membrane] + ATP [endoplasmic reticulum membrane] + behenate [endoplasmic reticulum membrane] + 5.98611e-05 YBR041W [cytoplasm] → docosanoyl-CoA [endoplasmic reticulum membrane] + AMP [endoplasmic reticulum membrane] + diphosphate [endoplasmic reticulum membrane]. fatty-acid--CoA ligase (behenate), ER membrane, encoded by FAT1 [YBR041W].
- docosanoyl-CoA [cytoplasm] ⇌ docosanoyl-CoA [endoplasmic reticulum membrane]. docosanoyl-CoA transport, cytoplasm-ER membrane, no gene assigned.
- malonyl-CoA [endoplasmic reticulum membrane] + H+ [endoplasmic reticulum membrane] + icosanoyl-CoA [endoplasmic reticulum membrane] + 3.58362e-05 YLR372W [cytoplasm] → CoA [endoplasmic reticulum membrane] + CO2 [endoplasmic reticulum membrane] + 3-oxodocosanoyl-CoA [endoplasmic reticulum membrane]. elongase II or III (3-oxodocosanoyl-CoA), encoded by ELO3 [YLR372W].
- icosanoyl-CoA [cytoplasm] ⇌ icosanoyl-CoA [endoplasmic reticulum membrane]. icosanoyl-CoA transport, cytoplasm-ER membrane, no gene assigned.
- malonyl-CoA [endoplasmic reticulum membrane] + H+ [endoplasmic reticulum membrane] + stearoyl-CoA [endoplasmic reticulum membrane] + 1.40098e-05 YLR372W [cytoplasm] → CoA [endoplasmic reticulum membrane] + CO2 [endoplasmic reticulum membrane] + 3-oxoicosanoyl-CoA [endoplasmic reticulum membrane]. elongase II or III (3-oxoicosanoyl-CoA), encoded by ELO3 [YLR372W].
- H+ [endoplasmic reticulum membrane] + stearoyl-CoA [endoplasmic reticulum membrane] + oxygen [endoplasmic reticulum membrane] + NADH [endoplasmic reticulum membrane] + 1.10443e-05 YGL055W [cytoplasm] → oleoyl-CoA [endoplasmic reticulum membrane] + 2 H2O [endoplasmic reticulum membrane] + NAD [endoplasmic reticulum membrane]. stearoyl-CoA desaturase (n-C18:0CoA -> n-C18:1CoA), ER membrane, encoded by OLE1 [YGL055W].
- oleoyl-CoA [endoplasmic reticulum membrane] + 2 H+ [endoplasmic reticulum membrane] + dihydroxyacetone phosphate [endoplasmic reticulum membrane] + 5.46682e-05 YKR067W [cytoplasm] → CoA [endoplasmic reticulum membrane] + acylglycerone phosphate (18:1) [endoplasmic reticulum membrane]. dihydroxyacetone phosphate acyltransferase (18:1), ER membrane, encoded by GPT2 [YKR067W].
- H+ [endoplasmic reticulum membrane] + NADPH [endoplasmic reticulum membrane] + acylglycerone phosphate (18:1) [endoplasmic reticulum membrane] + 2.07361e-05 YIL124W [cytoplasm] → NADP(+) [endoplasmic reticulum membrane] + 1-acyl-sn-glycerol 3-phosphate (18:1) [endoplasmic reticulum membrane]. acyl dhap reductase (18:1), ER membrane, encoded by AYR1 [YIL124W].
- oleoyl-CoA [endoplasmic reticulum membrane] + 1-acyl-sn-glycerol 3-phosphate (18:1) [endoplasmic reticulum membrane] + 0.000137617 YDL052C [cytoplasm] → CoA [endoplasmic reticulum membrane] + phosphatidate (1-18:1, 2-18:1) [endoplasmic reticulum membrane]. 1-acyl-sn-glycerol-3-phosphate acyltransferase (1-18:1, 2-18:1), ER membrane, encoded by SLC1 [YDL052C].
- oleoyl-CoA [endoplasmic reticulum membrane] + 1-acyl-sn-glycerol 3-phosphate (18:1) [endoplasmic reticulum membrane] + 0.000192914 YOR175C [cytoplasm] → CoA [endoplasmic reticulum membrane] + phosphatidate (1-18:1, 2-18:1) [endoplasmic reticulum membrane]. 1-acyl-sn-glycerol-3-phosphate acyltransferase (1-18:1, 2-18:1), ER membrane, encoded by ALE1 [YOR175C].
- oleoyl-CoA [endoplasmic reticulum membrane] + 1-acyl-sn-glycerol 3-phosphate (16:0) [endoplasmic reticulum membrane] + 0.000833593 YDL052C [cytoplasm] → CoA [endoplasmic reticulum membrane] + phosphatidate (1-16:0, 2-18:1) [endoplasmic reticulum membrane]. 1-acyl-sn-glycerol-3-phosphate acyltransferase (1-16:0, 2-18:1), ER membrane, encoded by SLC1 [YDL052C].
- oleoyl-CoA [endoplasmic reticulum membrane] + 1-acyl-sn-glycerol 3-phosphate (16:0) [endoplasmic reticulum membrane] + 4.91879e-05 YOR175C [cytoplasm] → CoA [endoplasmic reticulum membrane] + phosphatidate (1-16:0, 2-18:1) [endoplasmic reticulum membrane]. 1-acyl-sn-glycerol-3-phosphate acyltransferase (1-16:0, 2-18:1), ER membrane, encoded by ALE1 [YOR175C].
- oleoyl-CoA [endoplasmic reticulum membrane] + 1-acyl-sn-glycerol 3-phosphate (16:1) [endoplasmic reticulum membrane] + 8.30749e-05 YDL052C [cytoplasm] → CoA [endoplasmic reticulum membrane] + phosphatidate (1-16:1, 2-18:1) [endoplasmic reticulum membrane]. 1-acyl-sn-glycerol-3-phosphate acyltransferase (1-16:1, 2-18:1), ER membrane, encoded by SLC1 [YDL052C].
- oleoyl-CoA [endoplasmic reticulum membrane] + 1-acyl-sn-glycerol 3-phosphate (16:1) [endoplasmic reticulum membrane] + 4.09417e-05 YOR175C [cytoplasm] → CoA [endoplasmic reticulum membrane] + phosphatidate (1-16:1, 2-18:1) [endoplasmic reticulum membrane]. 1-acyl-sn-glycerol-3-phosphate acyltransferase (1-16:1, 2-18:1), ER membrane, encoded by ALE1 [YOR175C].
- oleoyl-CoA [endoplasmic reticulum membrane] + 1-acyl-sn-glycerol 3-phosphate (18:0) [endoplasmic reticulum membrane] + 7.56679e-05 YDL052C [cytoplasm] → CoA [endoplasmic reticulum membrane] + phosphatidate (1-18:0, 2-18:1) [endoplasmic reticulum membrane]. 1-acyl-sn-glycerol-3-phosphate acyltransferase (1-18:0, 2-18:1), ER membrane, encoded by SLC1 [YDL052C].
- oleoyl-CoA [endoplasmic reticulum membrane] + 1-acyl-sn-glycerol 3-phosphate (18:0) [endoplasmic reticulum membrane] + 0.000121033 YOR175C [cytoplasm] → CoA [endoplasmic reticulum membrane] + phosphatidate (1-18:0, 2-18:1) [endoplasmic reticulum membrane]. 1-acyl-sn-glycerol-3-phosphate acyltransferase (1-18:0, 2-18:1), ER membrane, encoded by ALE1 [YOR175C].
- oleoyl-CoA [endoplasmic reticulum membrane] + diglyceride (1-16:0, 2-18:1) [endoplasmic reticulum membrane] + 9.38246e-05 YCR048W [cytoplasm] → CoA [endoplasmic reticulum membrane] + triglyceride (1-16:0, 2-18:1, 3-18:1) [endoplasmic reticulum membrane]. diacylglycerol acyltransferase (1-16:0, 2-18:1, 3-18:1), ER membrane, encoded by ARE1 [YCR048W].
- oleoyl-CoA [endoplasmic reticulum membrane] + diglyceride (1-16:0, 2-18:1) [endoplasmic reticulum membrane] + 9.88784e-05 YNR019W [cytoplasm] → CoA [endoplasmic reticulum membrane] + triglyceride (1-16:0, 2-18:1, 3-18:1) [endoplasmic reticulum membrane]. diacylglycerol acyltransferase (1-16:0, 2-18:1, 3-18:1), ER membrane, encoded by ARE2 [YNR019W].
- oleoyl-CoA [endoplasmic reticulum membrane] + diglyceride (1-16:0, 2-18:1) [endoplasmic reticulum membrane] + 6.13987e-06 YOR245C [cytoplasm] → CoA [endoplasmic reticulum membrane] + triglyceride (1-16:0, 2-18:1, 3-18:1) [endoplasmic reticulum membrane]. diacylglycerol acyltransferase (1-16:0, 2-18:1, 3-18:1), ER membrane, encoded by DGA1 [YOR245C].
- oleoyl-CoA [endoplasmic reticulum membrane] + diglyceride (1-18:0, 2-18:1) [endoplasmic reticulum membrane] + 0.000131895 YCR048W [cytoplasm] → CoA [endoplasmic reticulum membrane] + triglyceride (1-18:0, 2-18:1, 3-18:1) [endoplasmic reticulum membrane]. diacylglycerol acyltransferase (1-18:0, 2-18:1, 3-18:1), ER membrane, encoded by ARE1 [YCR048W].
- oleoyl-CoA [endoplasmic reticulum membrane] + diglyceride (1-18:0, 2-18:1) [endoplasmic reticulum membrane] + 0.000171004 YNR019W [cytoplasm] → CoA [endoplasmic reticulum membrane] + triglyceride (1-18:0, 2-18:1, 3-18:1) [endoplasmic reticulum membrane]. diacylglycerol acyltransferase (1-18:0, 2-18:1, 3-18:1), ER membrane, encoded by ARE2 [YNR019W].
- oleoyl-CoA [endoplasmic reticulum membrane] + diglyceride (1-18:0, 2-18:1) [endoplasmic reticulum membrane] + 3.4525e-05 YOR245C [cytoplasm] → CoA [endoplasmic reticulum membrane] + triglyceride (1-18:0, 2-18:1, 3-18:1) [endoplasmic reticulum membrane]. diacylglycerol acyltransferase (1-18:0, 2-18:1, 3-18:1), ER membrane, encoded by DGA1 [YOR245C].
- oleoyl-CoA [cytoplasm] ⇌ oleoyl-CoA [endoplasmic reticulum membrane]. oleoyl-CoA transport, cytoplasm-ER membrane, no gene assigned.
- stearoyl-CoA [endoplasmic reticulum membrane] + AMP [endoplasmic reticulum membrane] + diphosphate [endoplasmic reticulum membrane] + 7.8156e-06 YMR246W [cytoplasm] → CoA [endoplasmic reticulum membrane] + ATP [endoplasmic reticulum membrane] + stearate [endoplasmic reticulum membrane]. fatty-acid--CoA ligase (octadecanoate), ER membrane, encoded by FAA4 [YMR246W].
- CoA [endoplasmic reticulum membrane] + ATP [endoplasmic reticulum membrane] + stearate [endoplasmic reticulum membrane] + 3.19958e-06 YMR246W [cytoplasm] → stearoyl-CoA [endoplasmic reticulum membrane] + AMP [endoplasmic reticulum membrane] + diphosphate [endoplasmic reticulum membrane]. fatty-acid--CoA ligase (octadecanoate), ER membrane, encoded by FAA4 [YMR246W].
- stearoyl-CoA [endoplasmic reticulum membrane] + AMP [endoplasmic reticulum membrane] + diphosphate [endoplasmic reticulum membrane] + 2.49342e-05 YOR317W [cytoplasm] → CoA [endoplasmic reticulum membrane] + ATP [endoplasmic reticulum membrane] + stearate [endoplasmic reticulum membrane]. fatty-acid--CoA ligase (octadecanoate), ER membrane, encoded by FAA1 [YOR317W].
- CoA [endoplasmic reticulum membrane] + ATP [endoplasmic reticulum membrane] + stearate [endoplasmic reticulum membrane] + 1.81196e-05 YOR317W [cytoplasm] → stearoyl-CoA [endoplasmic reticulum membrane] + AMP [endoplasmic reticulum membrane] + diphosphate [endoplasmic reticulum membrane]. fatty-acid--CoA ligase (octadecanoate), ER membrane, encoded by FAA1 [YOR317W].
- 2 H+ [endoplasmic reticulum membrane] + stearoyl-CoA [endoplasmic reticulum membrane] + glycerol 3-phosphate [endoplasmic reticulum membrane] + 7.11468e-05 YKR067W [cytoplasm] → CoA [endoplasmic reticulum membrane] + 1-acyl-sn-glycerol 3-phosphate (18:0) [endoplasmic reticulum membrane]. glycerol-3-phosphate acyltransferase (18:0), ER membrane, encoded by GPT2 [YKR067W].
- palmitoleoyl-CoA(4-) [endoplasmic reticulum membrane] + 1-acyl-sn-glycerol 3-phosphate (18:0) [endoplasmic reticulum membrane] + 9.33454e-05 YOR175C [cytoplasm] → CoA [endoplasmic reticulum membrane] + phosphatidate (1-18:0, 2-16:1) [endoplasmic reticulum membrane]. 1-acyl-sn-glycerol-3-phosphate acyltransferase (1-18:0, 2-16:1), ER membrane, encoded by ALE1 [YOR175C].
- 2 H+ [endoplasmic reticulum membrane] + stearoyl-CoA [endoplasmic reticulum membrane] + dihydroxyacetone phosphate [endoplasmic reticulum membrane] + 3.34078e-05 YKR067W [cytoplasm] → CoA [endoplasmic reticulum membrane] + acylglycerone phosphate (18:0) [endoplasmic reticulum membrane]. dihydroxyacetone phosphate acyltransferase (18:0), ER membrane, encoded by GPT2 [YKR067W].
- H+ [endoplasmic reticulum membrane] + NADPH [endoplasmic reticulum membrane] + acylglycerone phosphate (18:0) [endoplasmic reticulum membrane] + 8.12714e-05 YIL124W [cytoplasm] → NADP(+) [endoplasmic reticulum membrane] + 1-acyl-sn-glycerol 3-phosphate (18:0) [endoplasmic reticulum membrane]. acyl dhap reductase (18:0), ER membrane, encoded by AYR1 [YIL124W].
- stearoyl-CoA [endoplasmic reticulum membrane] + diglyceride (1-16:0, 2-18:1) [endoplasmic reticulum membrane] + 7.06225e-05 YCR048W [cytoplasm] → CoA [endoplasmic reticulum membrane] + triglyceride (1-16:0, 2-18:1, 3-18:0) [endoplasmic reticulum membrane]. diacylglycerol acyltransferase (1-16:0, 2-18:1, 3-18:0), ER membrane, encoded by ARE1 [YCR048W].
- triglyceride (1-16:0, 2-18:1, 3-18:0) [endoplasmic reticulum membrane] → 0.284483 C18:0 chain [cytoplasm] + 0.256429 C16:0 chain [cytoplasm] + 0.282467 C18:1 chain [cytoplasm] + 0.861427 triglyceride backbone [endoplasmic reticulum membrane]. triglyceride (1-16:0, 2-18:1, 3-18:0) [endoplasmic reticulum membrane] SLIME rxn, no gene assigned.
- triglyceride (1-16:0, 2-18:1, 3-18:0) [endoplasmic reticulum membrane] ⇌ triglyceride (1-16:0, 2-18:1, 3-18:0) [lipid particle]. TAG (1-16:0, 2-18:1, 3-18:0) transport, ER membrane-lipid particle, no gene assigned.
- triglyceride (1-16:0, 2-18:1, 3-18:0) [lipid particle] + H2O [lipid particle] + 0.000350715 YKR089C [cytoplasm] → stearate [lipid particle] + H+ [lipid particle] + diglyceride (1-16:0, 2-18:1) [lipid particle]. TAG lipase (1-16:0, 2-18:1, 3-18:0), lipid particle, encoded by TGL4 [YKR089C].
- oleoyl-CoA [lipid particle] + diglyceride (1-16:0, 2-18:1) [lipid particle] + 1.60267e-05 YOR245C [cytoplasm] → CoA [lipid particle] + triglyceride (1-16:0, 2-18:1, 3-18:1) [lipid particle]. diacylglycerol acyltransferase (1-16:0, 2-18:1, 3-18:1), lipid particle, encoded by DGA1 [YOR245C].
- diglyceride (1-16:0, 2-18:1) [lipid particle] + H2O [lipid particle] + 0.000218596 YMR313C [cytoplasm] → oleate [lipid particle] + H+ [lipid particle] + 1-monoglyceride (16:0) [lipid particle]. DAG lipase (1-16:0, 2-18:1), lipid particle, encoded by TGL3 [YMR313C].
- diglyceride (1-16:0, 2-18:1) [cytoplasm] ⇌ diglyceride (1-16:0, 2-18:1) [lipid particle]. diglyceride (1-16:0, 2-18:1) transport, cytoplasm-lipid particle, no gene assigned.
- triglyceride (1-16:0, 2-18:1, 3-18:0) [lipid particle] + H2O [lipid particle] + 0.00112723 YMR313C [cytoplasm] → stearate [lipid particle] + H+ [lipid particle] + diglyceride (1-16:0, 2-18:1) [lipid particle]. TAG lipase (1-16:0, 2-18:1, 3-18:0), lipid particle, encoded by TGL3 [YMR313C].
- triglyceride (1-16:0, 2-18:1, 3-18:0) [lipid particle] + H2O [lipid particle] + 3.42711e-05 YOR081C [cytoplasm] → stearate [lipid particle] + H+ [lipid particle] + diglyceride (1-16:0, 2-18:1) [lipid particle]. TAG lipase (1-16:0, 2-18:1, 3-18:0), lipid particle, encoded by TGL5 [YOR081C].
- stearoyl-CoA [endoplasmic reticulum membrane] + diglyceride (1-16:0, 2-18:1) [endoplasmic reticulum membrane] + 0.000321987 YNR019W [cytoplasm] → CoA [endoplasmic reticulum membrane] + triglyceride (1-16:0, 2-18:1, 3-18:0) [endoplasmic reticulum membrane]. diacylglycerol acyltransferase (1-16:0, 2-18:1, 3-18:0), ER membrane, encoded by ARE2 [YNR019W].
- stearoyl-CoA [endoplasmic reticulum membrane] + diglyceride (1-16:0, 2-18:1) [endoplasmic reticulum membrane] + 4.11471e-06 YOR245C [cytoplasm] → CoA [endoplasmic reticulum membrane] + triglyceride (1-16:0, 2-18:1, 3-18:0) [endoplasmic reticulum membrane]. diacylglycerol acyltransferase (1-16:0, 2-18:1, 3-18:0), ER membrane, encoded by DGA1 [YOR245C].
- stearoyl-CoA [endoplasmic reticulum membrane] + diglyceride (1-18:0, 2-18:1) [endoplasmic reticulum membrane] + 2.76407e-05 YCR048W [cytoplasm] → CoA [endoplasmic reticulum membrane] + triglyceride (1-18:0, 2-18:1, 3-18:0) [endoplasmic reticulum membrane]. diacylglycerol acyltransferase (1-18:0, 2-18:1, 3-18:0), ER membrane, encoded by ARE1 [YCR048W].
- triglyceride (1-18:0, 2-18:1, 3-18:0) [endoplasmic reticulum membrane] → 0.568965 C18:0 chain [cytoplasm] + 0.282467 C18:1 chain [cytoplasm] + 0.889481 triglyceride backbone [endoplasmic reticulum membrane]. triglyceride (1-18:0, 2-18:1, 3-18:0) [endoplasmic reticulum membrane] SLIME rxn, no gene assigned.
- stearoyl-CoA [endoplasmic reticulum membrane] + diglyceride (1-18:0, 2-18:1) [endoplasmic reticulum membrane] + 0.000425224 YNR019W [cytoplasm] → CoA [endoplasmic reticulum membrane] + triglyceride (1-18:0, 2-18:1, 3-18:0) [endoplasmic reticulum membrane]. diacylglycerol acyltransferase (1-18:0, 2-18:1, 3-18:0), ER membrane, encoded by ARE2 [YNR019W].
- stearoyl-CoA [endoplasmic reticulum membrane] + diglyceride (1-18:0, 2-18:1) [endoplasmic reticulum membrane] + 1.87129e-05 YOR245C [cytoplasm] → CoA [endoplasmic reticulum membrane] + triglyceride (1-18:0, 2-18:1, 3-18:0) [endoplasmic reticulum membrane]. diacylglycerol acyltransferase (1-18:0, 2-18:1, 3-18:0), ER membrane, encoded by DGA1 [YOR245C].
- stearoyl-CoA [endoplasmic reticulum membrane] + sn-2-acyl-1-lysophosphatidylinositol (16:1) [endoplasmic reticulum membrane] + 0.000136299 YBR042C [cytoplasm] → CoA [endoplasmic reticulum membrane] + 1-phosphatidyl-1D-myo-inositol (1-18:0, 2-16:1) [endoplasmic reticulum membrane]. lysoPI acyltransferase (1-18:0, 2-16:1), ER membrane, encoded by CST26 [YBR042C].
- CoA [endoplasmic reticulum membrane] + 1-phosphatidyl-1D-myo-inositol (1-18:0, 2-16:1) [endoplasmic reticulum membrane] + 6.85658e-06 YBR042C [cytoplasm] → stearoyl-CoA [endoplasmic reticulum membrane] + sn-2-acyl-1-lysophosphatidylinositol (16:1) [endoplasmic reticulum membrane]. lysoPI acyltransferase (1-18:0, 2-16:1), ER membrane, encoded by CST26 [YBR042C].
- stearoyl-CoA [endoplasmic reticulum membrane] + sn-2-acyl-1-lysophosphatidylinositol (18:1) [endoplasmic reticulum membrane] + 6.89391e-06 YBR042C [cytoplasm] → CoA [endoplasmic reticulum membrane] + 1-phosphatidyl-1D-myo-inositol (1-18:0, 2-18:1) [endoplasmic reticulum membrane]. lysoPI acyltransferase (1-18:0, 2-18:1), ER membrane, encoded by CST26 [YBR042C].
- 1-phosphatidyl-1D-myo-inositol (1-18:0, 2-18:1) [cytoplasm] ⇌ 1-phosphatidyl-1D-myo-inositol (1-18:0, 2-18:1) [endoplasmic reticulum membrane]. 1-phosphatidyl-1D-myo-inositol (1-18:0, 2-18:1) transport, cytoplasm-ER membrane, no gene assigned.
- 1-phosphatidyl-1D-myo-inositol (1-18:0, 2-18:1) [endoplasmic reticulum membrane] ⇌ 1-phosphatidyl-1D-myo-inositol (1-18:0, 2-18:1) [Golgi membrane]. 1-phosphatidyl-1D-myo-inositol (1-18:0, 2-18:1) transport, ER membrane-Golgi membrane, no gene assigned.
- H+ [Golgi membrane] + ATP [Golgi membrane] + 1-phosphatidyl-1D-myo-inositol (1-18:0, 2-18:1) [Golgi membrane] + 2.68573e-05 YDR373W [cytoplasm] + 2.68573e-05 YNL267W [cytoplasm] → ADP [Golgi membrane] + 1-phosphatidyl-1D-myo-inositol 4-phosphate (1-18:0, 2-18:1) [Golgi membrane]. phosphatidylinositol 4-kinase (1-18:0, 2-18:1), Golgi membrane, encoded by FRQ1 [YDR373W] and PIK1 [YNL267W].
- H2O [Golgi membrane] + 1-phosphatidyl-1D-myo-inositol 4-phosphate (1-18:0, 2-18:1) [Golgi membrane] + 0.000231251 YKL212W [cytoplasm] → phosphate [Golgi membrane] + 2 H+ [Golgi membrane] + 1-phosphatidyl-1D-myo-inositol (1-18:0, 2-18:1) [Golgi membrane]. PI 4-P phosphatase (1-18:0, 2-18:1), Golgi membrane, encoded by SAC1 [YKL212W].
- mannosylinositol phosphorylceramide A (C24) [Golgi] + 1-phosphatidyl-1D-myo-inositol (1-18:0, 2-18:1) [Golgi membrane] + 8.0709e-06 YDR072C [cytoplasm] → diglyceride (1-18:0, 2-18:1) [Golgi membrane] + inositol phosphomannosylinositol phosphoceramide A (C24) [Golgi]. inositolphosphotransferase (PI (1-18:0, 2-18:1) MIPC-A (C24)), encoded by IPT1 [YDR072C].
- inositol phosphomannosylinositol phosphoceramide A (C24) [Golgi] → 0.284483 C18:0 chain [cytoplasm] + 0.368644 C24:0 chain [cytoplasm] + 1.29853 inositol phosphomannosylinositol phosphoceramide backbone [Golgi]. inositol phosphomannosylinositol phosphoceramide A (C24) [Golgi] SLIME rxn, no gene assigned.
- inositol phosphomannosylinositol phosphoceramide A (C24) [Golgi] ⇌ inositol phosphomannosylinositol phosphoceramide A (C24) [endoplasmic reticulum]. M(IP)2C transport, no gene assigned.
- H2O [endoplasmic reticulum] + inositol phosphomannosylinositol phosphoceramide A (C24) [endoplasmic reticulum] + 3.67492e-05 YER019W [cytoplasm] → ceramide-1 (C24) [endoplasmic reticulum] + mannose-(1D-myo-inositol 1-phosphate)2 [endoplasmic reticulum]. IPS phospholipase C, encoded by ISC1 [YER019W].
- mannosylinositol phosphorylceramide A (C26) [Golgi] + 1-phosphatidyl-1D-myo-inositol (1-18:0, 2-18:1) [Golgi membrane] + 6.00161e-05 YDR072C [cytoplasm] → diglyceride (1-18:0, 2-18:1) [Golgi membrane] + inositol phosphomannosylinositol phosphoceramide A (C26) [Golgi]. inositolphosphotransferase (PI (1-18:0, 2-18:1) MIPC-A (C26)), encoded by IPT1 [YDR072C].
- inositol phosphomannosylinositol phosphoceramide A (C26) [Golgi] → 0.284483 C18:0 chain [cytoplasm] + 0.396698 C26:0 chain [cytoplasm] + 1.32658 inositol phosphomannosylinositol phosphoceramide backbone [Golgi]. inositol phosphomannosylinositol phosphoceramide A (C26) [Golgi] SLIME rxn, no gene assigned.
- inositol phosphomannosylinositol phosphoceramide A (C26) [Golgi] ⇌ inositol phosphomannosylinositol phosphoceramide A (C26) [endoplasmic reticulum]. M(IP)2C transport, no gene assigned.
- H2O [endoplasmic reticulum] + inositol phosphomannosylinositol phosphoceramide A (C26) [endoplasmic reticulum] + 6.7477e-05 YER019W [cytoplasm] → ceramide-1 (C26) [endoplasmic reticulum] + mannose-(1D-myo-inositol 1-phosphate)2 [endoplasmic reticulum]. IPS phospholipase C, encoded by ISC1 [YER019W].
- mannosylinositol phosphorylceramide B (C24) [Golgi] + 1-phosphatidyl-1D-myo-inositol (1-18:0, 2-18:1) [Golgi membrane] + 0.000147633 YDR072C [cytoplasm] → diglyceride (1-18:0, 2-18:1) [Golgi membrane] + inositol phosphomannosylinositol phosphoceramide B (C24) [Golgi]. inositolphosphotransferase (PI (1-18:0, 2-18:1) MIPC-B (C24)), encoded by IPT1 [YDR072C].
- inositol phosphomannosylinositol phosphoceramide B (C24) [Golgi] → 0.284483 C18:0 chain [cytoplasm] + 0.368644 C24:0 chain [cytoplasm] + 1.31453 inositol phosphomannosylinositol phosphoceramide backbone [Golgi]. inositol phosphomannosylinositol phosphoceramide B (C24) [Golgi] SLIME rxn, no gene assigned.
- inositol phosphomannosylinositol phosphoceramide B (C24) [Golgi] ⇌ inositol phosphomannosylinositol phosphoceramide B (C24) [endoplasmic reticulum]. M(IP)2C transport, no gene assigned.
- H2O [endoplasmic reticulum] + inositol phosphomannosylinositol phosphoceramide B (C24) [endoplasmic reticulum] + 0.000460221 YER019W [cytoplasm] → ceramide-2 (C24) [endoplasmic reticulum] + mannose-(1D-myo-inositol 1-phosphate)2 [endoplasmic reticulum]. IPS phospholipase C, encoded by ISC1 [YER019W].
- mannosylinositol phosphorylceramide B (C26) [Golgi] + 1-phosphatidyl-1D-myo-inositol (1-18:0, 2-18:1) [Golgi membrane] + 1.65381e-05 YDR072C [cytoplasm] → diglyceride (1-18:0, 2-18:1) [Golgi membrane] + inositol phosphomannosylinositol phosphoceramide B (C26) [Golgi]. inositolphosphotransferase (PI (1-18:0, 2-18:1) MIPC-B (C26)), encoded by IPT1 [YDR072C].
- inositol phosphomannosylinositol phosphoceramide B (C26) [Golgi] → 0.284483 C18:0 chain [cytoplasm] + 0.396698 C26:0 chain [cytoplasm] + 1.34258 inositol phosphomannosylinositol phosphoceramide backbone [Golgi]. inositol phosphomannosylinositol phosphoceramide B (C26) [Golgi] SLIME rxn, no gene assigned.
- inositol phosphomannosylinositol phosphoceramide B (C26) [Golgi] ⇌ inositol phosphomannosylinositol phosphoceramide B (C26) [endoplasmic reticulum]. M(IP)2C transport, no gene assigned.
- H2O [endoplasmic reticulum] + inositol phosphomannosylinositol phosphoceramide B (C26) [endoplasmic reticulum] + 9.8439e-06 YER019W [cytoplasm] → ceramide-2 (C26) [endoplasmic reticulum] + mannose-(1D-myo-inositol 1-phosphate)2 [endoplasmic reticulum]. IPS phospholipase C, encoded by ISC1 [YER019W].
- mannosylinositol phosphorylceramide D (C24) [Golgi] + 1-phosphatidyl-1D-myo-inositol (1-18:0, 2-18:1) [Golgi membrane] + 0.000142623 YDR072C [cytoplasm] → diglyceride (1-18:0, 2-18:1) [Golgi membrane] + inositol phosphomannosylinositol phosphoceramide D (C24) [Golgi]. inositolphosphotransferase (PI (1-18:0, 2-18:1) MIPC-D (C24)), encoded by IPT1 [YDR072C].
- inositol phosphomannosylinositol phosphoceramide D (C24) [Golgi] → 0.284483 C18:0 chain [cytoplasm] + 0.368644 C24:0 chain [cytoplasm] + 1.34653 inositol phosphomannosylinositol phosphoceramide backbone [Golgi]. inositol phosphomannosylinositol phosphoceramide D (C24) [Golgi] SLIME rxn, no gene assigned.
- inositol phosphomannosylinositol phosphoceramide D (C24) [Golgi] ⇌ inositol phosphomannosylinositol phosphoceramide D (C24) [endoplasmic reticulum]. M(IP)2C transport, no gene assigned.
- H2O [endoplasmic reticulum] + inositol phosphomannosylinositol phosphoceramide D (C24) [endoplasmic reticulum] + 0.00117956 YER019W [cytoplasm] → ceramide-4 (C24) [endoplasmic reticulum] + mannose-(1D-myo-inositol 1-phosphate)2 [endoplasmic reticulum]. IPS phospholipase C, encoded by ISC1 [YER019W].
- mannosylinositol phosphorylceramide D (C26) [Golgi] + 1-phosphatidyl-1D-myo-inositol (1-18:0, 2-18:1) [Golgi membrane] + 8.48643e-05 YDR072C [cytoplasm] → diglyceride (1-18:0, 2-18:1) [Golgi membrane] + inositol phosphomannosylinositol phosphoceramide D (C26) [Golgi]. inositolphosphotransferase (PI (1-18:0, 2-18:1) MIPC-D (C26)), encoded by IPT1 [YDR072C].
- inositol phosphomannosylinositol phosphoceramide D (C26) [Golgi] → 0.284483 C18:0 chain [cytoplasm] + 0.396698 C26:0 chain [cytoplasm] + 1.37458 inositol phosphomannosylinositol phosphoceramide backbone [Golgi]. inositol phosphomannosylinositol phosphoceramide D (C26) [Golgi] SLIME rxn, no gene assigned.
- inositol phosphomannosylinositol phosphoceramide D (C26) [Golgi] ⇌ inositol phosphomannosylinositol phosphoceramide D (C26) [endoplasmic reticulum]. M(IP)2C transport, no gene assigned.
- H2O [endoplasmic reticulum] + inositol phosphomannosylinositol phosphoceramide D (C26) [endoplasmic reticulum] + 0.00027616 YER019W [cytoplasm] → ceramide-4 (C26) [endoplasmic reticulum] + mannose-(1D-myo-inositol 1-phosphate)2 [endoplasmic reticulum]. IPS phospholipase C, encoded by ISC1 [YER019W].
- 1-phosphatidyl-1D-myo-inositol (1-18:0, 2-18:1) [Golgi membrane] + ceramide-1 (C24) [Golgi] + 0.00010617 YDR367W [cytoplasm] + 0.00010617 YKL004W [cytoplasm] → inositol-P-ceramide A (C24) [Golgi] + diglyceride (1-18:0, 2-18:1) [Golgi membrane]. IPC synthase (PI (1-18:0, 2-18:1) ceramide-1 (C24)), encoded by KEI1 [YDR367W] and AUR1 [YKL004W].
- GDP-alpha-D-mannose [Golgi] + inositol-P-ceramide A (C24) [Golgi] + 3.94209e-06 YBR036C [cytoplasm] + 3.94209e-06 YBR161W [cytoplasm] → GDP [Golgi] + H+ [Golgi] + mannosylinositol phosphorylceramide A (C24) [Golgi]. MIPC synthase, encoded by CSG2 [YBR036C] and CSH1 [YBR161W].
- mannosylinositol phosphorylceramide A (C24) [Golgi] + 1-phosphatidyl-1D-myo-inositol (1-16:0, 2-16:1) [Golgi membrane] + 2.1326e-05 YDR072C [cytoplasm] → diglyceride (1-16:0, 2-16:1) [Golgi membrane] + inositol phosphomannosylinositol phosphoceramide A (C24) [Golgi]. inositolphosphotransferase (PI (1-16:0, 2-16:1) MIPC-A (C24)), encoded by IPT1 [YDR072C].
- mannosylinositol phosphorylceramide A (C24) [Golgi] + 1-phosphatidyl-1D-myo-inositol (1-16:1, 2-16:1) [Golgi membrane] + 0.000143429 YDR072C [cytoplasm] → diglyceride (1-16:1, 2-16:1) [Golgi membrane] + inositol phosphomannosylinositol phosphoceramide A (C24) [Golgi]. inositolphosphotransferase (PI (1-16:1, 2-16:1) MIPC-A (C24)), encoded by IPT1 [YDR072C].
- mannosylinositol phosphorylceramide A (C24) [Golgi] + 1-phosphatidyl-1D-myo-inositol (1-18:0, 2-16:1) [Golgi membrane] + 3.93283e-05 YDR072C [cytoplasm] → diglyceride (1-18:0, 2-16:1) [Golgi membrane] + inositol phosphomannosylinositol phosphoceramide A (C24) [Golgi]. inositolphosphotransferase (PI (1-18:0, 2-16:1) MIPC-A (C24)), encoded by IPT1 [YDR072C].
- mannosylinositol phosphorylceramide A (C24) [Golgi] + 1-phosphatidyl-1D-myo-inositol (1-18:1, 2-16:1) [Golgi membrane] + 4.6547e-05 YDR072C [cytoplasm] → diglyceride (1-18:1, 2-16:1) [Golgi membrane] + inositol phosphomannosylinositol phosphoceramide A (C24) [Golgi]. inositolphosphotransferase (PI (1-18:1, 2-16:1) MIPC-A (C24)), encoded by IPT1 [YDR072C].

Subsystem: Transport